glycerol-3-phosphate to fumarate electron transfer in an organism or community that the file does not name
Subsystem of Leptolyngbya_sp.O-77 (paromita98/RECONSTRUCTION-OF-GENOME-SCALE-METABOLIC-MODEL), a genome-scale metabolic model of an organism or community that the file does not name. It holds 6 reactions and 2 genes.

1. fumarate reductase (rxn08527_c0), EC 1.3.5.1
   Fumarate + Menaquinol 8 → Succinate + Menaquinone 8  (cytosol)
   Genes: NZ_AP017367_1_1812953_1811457

2. fumarate reductase complex (i.e. FRD, involved in anaerobic respiration, repressed in aerobic respiration) (rxn09272_c0), EC 1.3.5.1
   Succinate + Ubiquinone-8 → Fumarate + Ubiquinol-8  (cytosol)
   Genes: NZ_AP017367_1_2051382_2053028

3. fumarate reductase (rxn08528_c0), EC 1.3.5.1
   Fumarate + 2-Demethylmenaquinol 8 → Succinate + 2-Demethylmenaquinone 8  (cytosol)
   Genes: NZ_AP017367_1_1812953_1811457

4. Succinic dehydrogenase (rxn09417_c0), EC 1.3.5.1
   Succinate + Ubiquinone-6 → Fumarate + Ubiquinol-6  (cytosol)
   Genes: NZ_AP017367_1_2051382_2053028

5. succinate dehydrogenase (menaquinol 7:0 proton) (rxn13706_c0), EC 1.3.5.1
   Fumarate [cytosol] + mql7 [extracellular space] ⇌ Succinate [cytosol] + Menaquinone 7 [extracellular space]
   Genes: NZ_AP017367_1_1812953_1811457

6. succinate dehydrogenase (methylmenaquinol 7: 0proton) (rxn13707_c0), EC 1.3.5.1
   Fumarate [cytosol] + methymenaquinol 7 [extracellular space] → Succinate [cytosol] + methylmenaquinone 7 [extracellular space]
   Genes: NZ_AP017367_1_1812953_1811457

Genes: NZ_AP017367_1_1812953_1811457, NZ_AP017367_1_2051382_2053028